Cardiolipin Biosynthesis CL(15:0/18:2(9Z,11Z)/21:0/21:0) (SMP0662464)

Organism: Rattus norvegicus
Category: Metabolite Pathway / Metabolic
Propagated by homology from SMP0221948

Description:
Cardiolipin (CL) is an important component of the inner mitochondrial membrane where it constitutes about 20% of the total lipid composition. It is essential for the optimal function of numerous enzymes that are involved in mitochondrial energy metabolism (Wikipedia). Cardiolipin biosynthesis occurs mainly in the mitochondria, but there also exists an alternative synthesis route for CDP-diacylglycerol that takes place in the endoplasmic reticulum. This second route may supplement this pathway. All membrane-localized enzymes are coloured dark green in the image. First, dihydroxyacetone phosphate (or glycerone phosphate) from glycolysis is used by the cytosolic enzyme glycerol-3-phosphate dehydrogenase [NAD(+)] to synthesize sn-glycerol 3-phosphate. Second, the mitochondrial outer membrane enzyme glycerol-3-phosphate acyltransferase esterifies an acyl-group to the sn-1 position of sn-glycerol 3-phosphate to form 1-acyl-sn-glycerol 3-phosphate (lysophosphatidic acid or LPA). Third, the enzyme 1-acyl-sn-glycerol-3-phosphate acyltransferase converts LPA into phosphatidic acid (PA or 1,2-diacyl-sn-glycerol 3-phosphate) by esterifying an acyl-group to the sn-2 position of the glycerol backbone. PA is then transferred to the inner mitochondrial membrane to continue cardiolipin synthesis. Fourth, magnesium-dependent phosphatidate cytidylyltransferase catalyzes the conversion of PA into CDP-diacylglycerol. Fifth, CDP-diacylglycerol--glycerol-3-phosphate 3-phosphatidyltransferase synthesizes phosphatidylglycerophosphate (PGP). Sixth, phosphatidylglycerophosphatase and protein-tyrosine phosphatase dephosphorylates PGP to form phosphatidylglycerol (PG). Last, cardiolipin synthase catalyzes the synthesis of cardiolipin by transferring a phosphatidyl group from a second CDP-diacylglycerol to PG. It requires a divalent metal cation cofactor.

References:
PMID 15057822, PMID 22673903, PMID 15489334, PMID 15632090